A KEGG organism pathway
Organism: Methanothermobacter sp. KEPCO-1 (Prokaryotes > Archaea > Methanobacteriota > Methanothermobacter)
Genes are placed on KEGG's reference pathway by orthology. The organism may not use every step.
Only part of this genome's gene assignments is listed here.

Interactions and regulation (reference wiring, genes placed by orthology):
- Key: -> activation, -| inhibition, => induced expression, =| repressed expression, --- binding, -+- dissociation, ..> indirect effect, -/- lost interaction, ... state change.
- Orthophosphate is linked to the complex of FVF72_03020 [pstB] + pstA + pstC + FVF72_03035 [pstS] (relation type not given)
- Molybdate is linked to modA (relation type not given)
- Cobalt ion is linked to the complex of cbiQ + FVF72_03145 [cbiO] (relation type not given)
- Nickel is linked to the complex of cbiQ + FVF72_03145 [cbiO] (relation type not given)

Genes:
- FVF72_03145: ATP-binding cassette domain-containing protein [K02006]
- cbiQ (FVF72_01645): cobalt/nickel transport system permease protein [K02008]
- cbiQ (FVF72_03140): cobalt/nickel transport system permease protein [K02008]
- modA (FVF72_06970): molybdate transport system substrate-binding protein [K02020]
- FVF72_03020: phosphate ABC transporter ATP-binding protein [K02036; EC 7.3.2.1]
- pstC (FVF72_03030): phosphate transport system permease protein [K02037]
- pstA (FVF72_03025): phosphate transport system permease protein [K02038]
- FVF72_03035: phosphate ABC transporter substrate-binding protein [K02040]

The pathway described above: ABC transporters - Methanothermobacter sp. KEPCO-1
KEGG pathway metk02010
Class: Environmental Information Processing > Membrane transport
